193567.3 (emmamglass/PATHGENN): Limonene and pinene degradation
Organism: Streptococcus pyogenes SSI-1
8 reactions and 3 genes.
The model file names no subsystems; reactions are grouped by the subsystem or pathway that their identifiers have in BiGG, VMH, KEGG or MetaCyc, so a group may be only a fragment of its pathway.
Gene identifiers with a prefix, such as sequ:Q426_07040, appear to be sequence matches in KEGG and can belong to other species.

- (4S,7R)-4-Isopropenyl-7-methyl-2-oxo-oxepanone + H2O => (3S)-6-Hydroxy-3-isopropenyl-heptanoate + H+ in the cytosol. 4-isopropenyl-7-methyloxepan-2-one lactonohydrolase (EC 3.1.1.83), encoded by sequ:Q426_07040 or spz:M5005_Spy1069.
- (3S,6S)-6-Isopropenyl-3-methyl-2-oxo-oxepanone => (5S)-6-Hydroxy-5-isopropenyl-2-methylhexanoate in the cytosol. Monoterpene Epsilon-Lactone Hydrolase (EC 3.1.1.83), encoded by sequ:Q426_07040 or spz:M5005_Spy1069.
- (4R,7R)-4-Isopropenyl-7-methyl-2-oxo-oxepanone => (3R)-6-Hydroxy-3-isopropenyl-heptanoate in the cytosol. Monoterpene Epsilon-Lactone Hydrolase (EC 3.1.1.83), encoded by sequ:Q426_07040 or spz:M5005_Spy1069.
- (3S,6R)-6-Isopropenyl-3-methyl-2-oxo-oxepanone => (5R)-6-Hydroxy-5-isopropenyl-2-methylhexanoate in the cytosol. Isopropenylmethyloxepan-2-One Lactonohydrolase (EC 3.1.1.83), encoded by sequ:Q426_07040 or spz:M5005_Spy1069.
- (+)-Limonene + NADPH + O2 + H+ => Limonene oxide + H2O + NADP in the cytosol. limonene,NADPH:oxygen oxidoreductase (EC 1.14.13.107), encoded by amyb:BKN51_26440.
- Limonene + NADH + O2 + H+ => (4S)-Limonene-1,2-epoxide + H2O + NAD in the cytosol. (S)-limonene,NADH:oxygen oxidoreductase (EC 1.14.13.107), encoded by amyb:BKN51_26440.
- NADH + O2 + H+ + (+)-Limonene => H2O + NAD + Limonene oxide in the cytosol. Limonene 1,2-Monooxygenase (EC 1.14.13.107), encoded by amyb:BKN51_26440.
- NADPH + O2 + H+ + Limonene => H2O + NADP + (4S)-Limonene-1,2-epoxide in the cytosol. (S)-limonene,NADPH:oxygen oxidoreductase (EC 1.14.13.107), encoded by amyb:BKN51_26440.